Terpenoid backbone biosynthesis in Corynebacterium diphtheriae (strain HC03)
Subsystem of Path2Models BMID000000141358, a genome-scale metabolic model of Corynebacterium diphtheriae (strain HC03). It holds 17 reactions and 21 genes.
The model assigns no subsystems; reactions are grouped by the KEGG pathway of their KEGG reaction, so a group may be only a fragment of its pathway. Arrows are two-way because the pipeline did not curate directions.

- H(+) + pyruvate + D-glyceraldehyde 3-phosphate <=> CO(2) + 1-deoxy-D-xylulose 5-phosphate(2-) in the intracellular. 1-Deoxy-D-xylulose-5-phosphate pyruvate-lyase (carboxylating) (EC 2.2.1.7), encoded by CDHC03_1319 or MetaCyc_GH8A_1357_MONOMER.
- H(+) + NADPH + 1-deoxy-D-xylulose 5-phosphate(2-) <=> 2-C-methyl-D-erythritol 4-phosphate(2-) + NADP(+) in the intracellular. 1-Deoxy-D-xylulose-5-phosphate isomeroreductase (EC 1.1.1.267), encoded by CDHC03_1421 or MetaCyc_GH8A_1458_MONOMER.
- H(+) + diphosphate(3-) + 4-CDP-2-C-methyl-D-erythritol(2-) <=> H(+) + 2-C-methyl-D-erythritol 4-phosphate(2-) + CTP(3-) in the intracellular. CTP: 2-C-Methyl-D-erythritol 4-phosphate cytidylyltransferase (EC 2.7.7.60), encoded by CDHC03_1834 or MetaCyc_GH8A_1890_MONOMER.
- Dimethylallyl diphosphate + H2O + NADP(+) <=> H(+) + NADPH + 1-hydroxy-2-methyl-2-(E)-butenyl 4-diphosphate in the intracellular. dimethyallyl diphosphate:NADP+ oxidoreductase (EC 1.17.1.2), encoded by CDHC03_0847 or MetaCyc_GH8A_872_MONOMER.
- H(+) + 2-C-methyl-D-erythritol 2,4-cyclic diphosphate(2-) + 2 reduced ferredoxin <=> 2 oxidized ferredoxin + H2O + 1-hydroxy-2-methyl-2-(E)-butenyl 4-diphosphate in the intracellular. (E)-4-hydroxy-3-methylbut-2-en-1-yl-diphosphate:oxidized ferredoxin oxidoreductase (hydrating) (EC 1.17.7.1), encoded by CDHC03_1419 or MetaCyc_GH8A_1456_MONOMER.
- Dimethylallyl diphosphate + H2O + NAD(+) <=> H(+) + NADH(2-) + 1-hydroxy-2-methyl-2-(E)-butenyl 4-diphosphate in the intracellular. R08210 (EC 1.17.1.2), encoded by CDHC03_0847.
- H2O + NADP(+) + Isopentenyl diphosphate <=> H(+) + NADPH + 1-hydroxy-2-methyl-2-(E)-butenyl 4-diphosphate in the intracellular. isopentenyl-diphosphate:NAD(P)+ oxidoreductase (EC 1.17.1.2), encoded by CDHC03_0847 or MetaCyc_GH8A_872_MONOMER.
- H2O + NAD(+) + Isopentenyl diphosphate <=> H(+) + NADH(2-) + 1-hydroxy-2-methyl-2-(E)-butenyl 4-diphosphate in the intracellular. isopentenyl-diphosphate:NAD+ oxidoreductase (EC 1.17.1.2), encoded by CDHC03_0847.
- H(+) + 4-CDP-2-C-methyl-D-erythritol 2-phosphate + ADP <=> 4-CDP-2-C-methyl-D-erythritol(2-) + ATP in the intracellular. ATP:4-(Cytidine 5'-diphospho)-2-C-methyl-D-erythritol 2-phosphotransferase (EC 2.7.1.148), encoded by CDHC03_0787 or MetaCyc_GH8A_810_MONOMER.
- 4-CDP-2-C-methyl-D-erythritol 2-phosphate <=> 2-C-methyl-D-erythritol 2,4-cyclic diphosphate(2-) + CMP in the intracellular. 2-Phospho-4-(cytidine 5'-diphospho)-2-C-methyl-D-erythritol CMP-lyase (cyclizing) (EC 4.6.1.12), encoded by CDHC03_1833 or MetaCyc_GH8A_1889_MONOMER.
- Dimethylallyl diphosphate <=> Isopentenyl diphosphate in the intracellular. Isopentenyl-diphosphate delta3-delta2-isomerase (EC 5.3.3.2), encoded by CDHC03_1629 or MetaCyc_GH8A_1669_MONOMER.
- Dimethylallyl diphosphate + Isopentenyl diphosphate <=> Geranyl diphosphate + diphosphate(3-) in the intracellular. GPPSYN-RXN (EC 2.5.1.1, 2.5.1.10, 2.5.1.29), encoded by CDHC03_1524.
- 3 H(+) + Geranyl diphosphate + Isopentenyl diphosphate <=> diphosphate(3-) + (2Z,6E)-Farnesyl diphosphate in the intracellular. Z-farnesyl diphosphate synthase (EC 2.5.1.68), encoded by CDHC03_0833.
- Geranyl diphosphate + Isopentenyl diphosphate <=> diphosphate(3-) + Farnesyl diphosphate in the intracellular. Geranyl-diphosphate:isopentenyl-diphosphate geranyltrans-transferase (EC 2.5.1.1, 2.5.1.10, 2.5.1.29), encoded by CDHC03_1524.
- Farnesyl diphosphate + 8 Isopentenyl diphosphate <=> 8 diphosphate(3-) + Undecaprenyl diphosphate in the intracellular. (2E,6E)-farnesyl-diphosphate:isopentenyl-diphosphate cistransferase (adding 8 isopentenyl units) (EC 2.5.1.31), encoded by CDHC03_1610 or MetaCyc_GH8A_858_MONOMER.
- Farnesyl diphosphate + Isopentenyl diphosphate <=> diphosphate(3-) + Geranylgeranyl diphosphate in the intracellular. trans,trans-Farnesyl-diphosphate:isopentenyl-diphosphate farnesyltranstransferase (EC 2.5.1.29), encoded by CDHC03_1524.
- Farnesyl diphosphate + 4 Isopentenyl diphosphate <=> 4 diphosphate(3-) + all-trans-Heptaprenyl diphosphate in the intracellular. (2E,6E)-farnesyl-diphosphate:isopentenyl-diphosphate farnesyltranstransferase (adding 4 isopentenyl units) (EC 2.5.1.30), encoded by CDHC03_0357.